29347.0 (lanl/friendlyNets): Purine metabolism
Organism: [Clostridium] scindens
66 reactions and 56 genes.
The model file names no subsystems; reactions are grouped by the subsystem or pathway that their identifiers have in BiGG, VMH, KEGG or MetaCyc, so a group may be only a fragment of its pathway.

1. XTP pyrophosphohydrolase, EC 3.6.1.-, 3.6.1.19, 3.6.1.66
   XTP + H2O → XMP + PPi + 2 H+  (cytosol)
   Genes: QYX26595.1

2. Xanthosine-5'-phosphate:L-glutamine amido-ligase (AMP-forming), EC 6.3.5.2
   L-Glutamine + H2O + ATP + XMP → PPi + AMP + L-Glutamate + 3 H+ + GMP  (cytosol)
   Genes: QYX27568.1 or QYX27435.1 or QYX27568.1 or QYX27435.1

3. Guanosine 5'-monophosphate phosphohydrolase, EC 3.1.3.5
   GMP + H2O → Guanosine + Phosphate  (cytosol)
   Genes: QYX27626.1

4. guanosine:phosphate alpha-D-ribosyltransferase, EC 2.4.2.1, 2.4.2.15
   Phosphate + Guanosine ⇌ Guanine + Ribose 1-phosphate  (cytosol)
   Genes: QYX28655.1

5. GMP:diphosphate 5-phospho-alpha-D-ribosyltransferase, EC 2.4.2.22, 2.4.2.7, 2.4.2.8
   PRPP + Guanine → PPi + H+ + GMP  (cytosol)
   Genes: QYX27185.1

6. ATP:GMP phosphotransferase, EC 2.7.4.8
   ATP + H+ + GMP ⇌ ADP + GDP  (cytosol)
   Genes: QYX27003.1 or QYX28717.1

7. Deoxyguanosine:orthophosphate ribosyltransferase, EC 2.4.2.1, 2.4.2.4
   Phosphate + Deoxyguanosine ⇌ Guanine + deoxyribose-1-phosphate  (cytosol)
   Genes: QYX28655.1

8. Guanine aminohydrolase, EC 3.5.4.3
   H2O + H+ + Guanine → NH3 + XAN  (cytosol)
   Genes: QYX28318.1

9. hypoxanthine:NAD+ oxidoreductase, EC 1.17.1.4
   H2O + NAD + HYXN ⇌ XAN + NADH + H+  (cytosol)
   Genes: QYX28337.1 or QYX28319.1 or QYX28321.1 or QYX28320.1

10. xanthine:NAD+ oxidoreductase, EC 1.1.1.204, 1.17.1.4
   H2O + NAD + XAN → Urate + NADH + H+  (cytosol)
   Genes: (QYX28337.1 or QYX28319.1) and QYX28321.1 and QYX28320.1

11. Xanthosine ribohydrolase, EC 3.2.2.1, 3.2.2.8
   Xanthosine + H2O ⇌ D-Ribose + XAN  (cytosol)
   Genes: QYX27322.1

12. Inosine ribohydrolase, EC 3.2.2.1, 3.2.2.2, 3.2.2.8
   H2O + Inosine ⇌ D-Ribose + HYXN  (cytosol)
   Genes: QYX27322.1

13. Guanosine ribohydrolase, EC 3.2.2.1, 3.2.2.8
   H2O + Guanosine ⇌ D-Ribose + Guanine  (cytosol)
   Genes: QYX27322.1

14. IMP:diphosphate phospho-D-ribosyltransferase, EC 2.4.2.8
   PRPP + HYXN → PPi + H+ + IMP  (cytosol)
   Genes: QYX27185.1

15. IMP:L-aspartate ligase (GDP-forming), EC 6.3.4.4
   GTP + L-Aspartate + IMP → Phosphate + GDP + 2 H+ + Adenylosuccinate  (cytosol)
   Genes: QYX25685.1

16. N6-(1,2-dicarboxyethyl)AMP AMP-lyase (fumarate-forming), EC 4.3.2.2
   Adenylosuccinate ⇌ AMP + Fumarate  (cytosol)
   Genes: QYX28600.1 or QYX28600.1

17. 1-(5'-Phosphoribosyl)-5-amino-4-(N-succinocarboxamide)-imidazole AMP-lyase, EC 4.3.2.2
   SAICAR ⇌ H+ + Fumarate + AICAR  (cytosol)
   Genes: QYX28600.1

18. 1-(5'-Phosphoribosyl)-5-amino-4-imidazolecarboxamide:pyrophosphate phosphoribosyltransferase, EC 2.4.2.7
   AICAR + PPi + H+ ⇌ 5-Amino-4-imidazolecarboxyamide + PRPP  (cytosol)
   Genes: QYX25796.1

19. AMP:diphosphate phospho-D-ribosyltransferase, EC 2.4.2.7, 2.4.2.8
   PRPP + Adenine → PPi + AMP + H+  (cytosol)
   Genes: QYX25796.1

20. 5-phosphoribosylamine:diphosphate phospho-alpha-D-ribosyltransferase (glutamate-amidating), EC 2.4.2.14
   H2O + L-Glutamine + PRPP → 5-Phosphoribosylamine + PPi + L-Glutamate + H+  (cytosol)
   Genes: QYX28599.1 or QYX27840.1

21. 5-Phospho-D-ribosylamine:glycine ligase (ADP-forming), EC 6.3.4.13
   ATP + Glycine + 5-Phosphoribosylamine → ADP + Phosphate + H+ + GAR  (cytosol)
   Genes: QYX28116.1

22. 10-Formyltetrahydrofolate:5'-phosphoribosylglycinamide formyltransferase, EC 2.1.2.2
   10-Formyltetrahydrofolate + GAR ⇌ H+ + Tetrahydrofolate + N-Formyl-GAR  (cytosol)
   Genes: QYX28115.1

23. 10-Formyltetrahydrofolate:5'-phosphoribosyl-5-amino-4-imidazolecarboxamide formyltransferase, EC 2.1.2.3
   10-Formyltetrahydrofolate + AICAR ⇌ Tetrahydrofolate + FAICAR  (cytosol)
   Genes: QYX28050.1

24. IMP 1,2-hydrolase (decyclizing), EC 2.1.2.3, 3.5.4.10
   H2O + IMP ⇌ FAICAR  (cytosol)
   Genes: QYX28049.1

25. 5'-Phosphoribosylformylglycinamide:L-glutamine amido-ligase (ADP-forming), EC 6.3.5.3
   H2O + ATP + L-Glutamine + N-Formyl-GAR → ADP + Phosphate + L-Glutamate + H+ + 5'-Phosphoribosylformylglycinamidine  (cytosol)
   Genes: QYX25720.1 and QYX25720.1

26. 2-(Formamido)-N1-(5-phosphoribosyl)acetamidine cyclo-ligase (ADP-forming), EC 6.3.3.1
   5'-Phosphoribosylformylglycinamidine + ATP → AIR + ADP + Phosphate + H+  (cytosol)
   Genes: QYX28114.1

27. XMP:pyrophosphate phosphoribosyltransferase, EC 2.4.2.22, 2.4.2.8
   PRPP + XAN → PPi + H+ + XMP  (cytosol)
   Genes: QYX28268.1

28. Xanthosine 5'-phosphate phosphohydrolase, EC 3.1.3.5
   H2O + XMP → Phosphate + Xanthosine  (cytosol)
   Genes: QYX27626.1

29. Xanthosine:orthophosphate ribosyltransferase, EC 2.4.2.-, 2.4.2.1
   Phosphate + Xanthosine ⇌ XAN + Ribose 1-phosphate  (cytosol)
   Genes: QYX28655.1

30. inosine:phosphate alpha-D-ribosyltransferase, EC 2.4.2.1, 2.4.2.15
   Inosine + Phosphate ⇌ Ribose 1-phosphate + HYXN  (cytosol)
   Genes: QYX28655.1

31. Deoxyinosine:orthophosphate ribosyltransferase, EC 2.4.2.1, 2.4.2.4
   Deoxyinosine + Phosphate ⇌ HYXN + deoxyribose-1-phosphate  (cytosol)
   Genes: QYX28655.1

32. Deoxyadenosine:orthophosphate ribosyltransferase, EC 2.4.2.1
   Deoxyadenosine + Phosphate ⇌ Adenine + deoxyribose-1-phosphate  (cytosol)
   Genes: QYX28655.1

33. Adenine aminohydrolase, EC 3.5.4.2
   H2O + H+ + Adenine → NH3 + HYXN  (cytosol)
   Genes: QYX28340.1 or QYX27323.1

34. Adenosine:phosphate alpha-D-ribosyltransferase, EC 2.4.2.1
   Phosphate + Adenosine ⇌ Adenine + Ribose 1-phosphate  (cytosol)
   Genes: QYX28655.1

35. IMP:NAD+ oxidoreductase, EC 1.1.1.205
   H2O + NAD + IMP ⇌ NADH + H+ + XMP  (cytosol)
   Genes: QYX28512.1 or QYX25854.1

36. Inosine 5'-monophosphate phosphohydrolase, EC 3.1.3.5, 3.1.3.99
   H2O + IMP → Phosphate + Inosine  (cytosol)
   Genes: QYX27626.1

37. guanosine-3',5'-bis(diphosphate) 3'-diphosphohydrolase, EC 3.1.7.2
   Guanosine 3',5'-bis(diphosphate) + H2O → GDP + PPi  (cytosol)
   Genes: QYX25795.1

38. Inosine 5'-triphosphate pyrophosphohydrolase, EC 3.6.1.-, 3.6.1.19, 3.6.1.8
   ITP + H2O → PPi + 2 H+ + IMP  (cytosol)
   Genes: QYX26595.1

39. ATP:AMP phosphotransferase, EC 2.7.4.3
   ATP + AMP + H+ ⇌ 2 ADP  (cytosol)
   Genes: QYX26464.1

40. 2'-Deoxyguanosine 5'-monophosphate phosphohydrolase, EC 3.1.3.5
   dGMP + H2O → Deoxyguanosine + Phosphate  (cytosol)
   Genes: QYX27626.1

41. dGTP triphosphohydrolase, EC 3.1.5.1
   H2O + dGTP ⇌ Deoxyguanosine + Triphosphate  (cytosol)
   Genes: QYX26864.1

42. 2'-Deoxyguanosine 5'-triphosphate:oxydized-thioredoxin 2'-oxidoreductase, EC 1.17.4.2
   GTP + trdrd → H2O + dGTP + trdox  (cytosol)
   Genes: QYX26229.1 or QYX26933.1

43. dGTP:pyruvate 2-O-phosphotransferase, EC 2.7.1.40
   dGTP + Pyruvate ⇌ dGDP + Phosphoenolpyruvate + H+  (cytosol)
   Genes: QYX27337.1 or QYX28736.1

44. dATP:pyruvate 2-O-phosphotransferase, EC 2.7.1.40
   Pyruvate + dATP ⇌ Phosphoenolpyruvate + H+ + dADP  (cytosol)
   Genes: QYX27337.1 or QYX28736.1

45. ATP:dAMP phosphotransferase, EC 2.7.4.11, 2.7.4.3
   dAMP + ATP + H+ ⇌ ADP + dADP  (cytosol)
   Genes: QYX26464.1

46. ATP:(d)GMP phosphotransferase, EC 2.7.4.12, 2.7.4.8
   ATP + H+ + dGMP ⇌ ADP + dGDP  (cytosol)
   Genes: QYX28717.1

47. (S)-Ureidoglycolate:NADP+ oxidoreductase, EC 1.1.1.154
   Ureidoglycolate + NADP ⇌ Oxalurate + NADPH + H+  (cytosol)
   Genes: QYX28242.1

48. (S)-Ureidoglycolate:NAD+ oxidoreductase, EC 1.1.1.154, 1.1.1.350
   NAD + Ureidoglycolate ⇌ NADH + H+ + Oxalurate  (cytosol)
   Genes: QYX28242.1

49. Adenosine 5'-monophosphate phosphohydrolase, EC 3.1.3.5
   H2O + AMP → Adenosine + Phosphate  (cytosol)
   Genes: QYX27626.1

50. Adenosine aminohydrolase, EC 3.5.4.4
   H2O + H+ + Adenosine → NH3 + Inosine  (cytosol)
   Genes: QYX25883.1

51. 5-carboxyamino-1-(5-phospho-D-ribosyl)imidazole carboxymutase, EC 5.4.99.18
   5-phosphoribosyl-5-carboxyaminoimidazole ⇌ 5'-Phosphoribosyl-4-carboxy-5-aminoimidazole  (cytosol)
   Genes: QYX28113.1

52. 1-(5-Phosphoribosyl)-5-amino-4-carboxyimidazole:L-aspartate ligase (ADP-forming), EC 6.3.2.6
   5'-Phosphoribosyl-4-carboxy-5-aminoimidazole + ATP + L-Aspartate → SAICAR + ADP + Phosphate + H+  (cytosol)
   Genes: QYX28598.1

53. ADPribose ribophosphohydrolase, EC 3.6.1.-, 3.6.1.13, 3.6.1.21
   ADPribose + H2O → AMP + 2 H+ + ribose-5-phosphate  (cytosol)
   Genes: QYX25528.1 or QYX25694.1

54. 2'-Deoxyadenosine 5'-diphosphate:oxidized-thioredoxin 2'-oxidoreductase, EC 1.17.4.1
   ADP + trdrd → H2O + dADP + trdox  (cytosol)
   Genes: QYX28323.1 or QYX28324.1

55. GTP:pyruvate 2-O-phosphotransferase, EC 2.7.1.40
   Pyruvate + GTP → GDP + Phosphoenolpyruvate + H+  (cytosol)
   Genes: QYX27337.1 or QYX28736.1

56. ATP:GTP 3'-diphosphotransferase, EC 2.7.6.5
   ATP + GTP → Guanosine 5'-triphosphate,3'-diphosphate + AMP + 2 H+  (cytosol)
   Genes: QYX28934.1 or QYX26236.1 or QYX25795.1

57. GTP phosphohydrolase (vesicle-releasing), EC 3.6.1.15, 3.6.1.5, 3.6.5.1
   H2O + GTP → Phosphate + GDP + H+  (cytosol)
   Genes: QYX27984.1

58. 2'-Deoxyadenosine 5'-monophosphate phosphohydrolase, EC 3.1.3.5
   H2O + dAMP → Phosphate + Deoxyadenosine  (cytosol)
   Genes: QYX27626.1

59. Deoxyadenosine aminohydrolase, EC 3.5.4.4
   H2O + H+ + Deoxyadenosine → NH3 + Deoxyinosine  (cytosol)
   Genes: QYX25883.1

60. 2'-Deoxyguanosine 5'-diphosphate:oxidized-thioredoxin 2'-oxidoreductase, EC 1.17.4.1
   GDP + trdrd → H2O + dGDP + trdox  (cytosol)
   Genes: QYX28323.1 or QYX28324.1 or QYX26260.1 or QYX28606.1 or QYX26971.1

61. ATP:carbamate phosphotransferase, EC 2.7.2.2
   ATP + CO2 + NH3 ⇌ ADP + 2 H+ + Carbamoylphosphate  (cytosol)
   Genes: QYX26246.1 or QYX28244.1

62. 2'-Deoxyinosine-5'-triphosphate pyrophosphohydrolase, EC 3.6.1.-, 3.6.1.19
   dITP + H2O → dIMP + PPi + 2 H+  (cytosol)
   Genes: QYX26595.1

63. 2'-Deoxyadenosine 5'-triphosphate:oxydized-thioredoxin 2'-oxidoreductase, EC 1.17.4.2
   ATP + trdrd → H2O + dATP + trdox  (cytosol)
   Genes: QYX26229.1 or QYX26933.1

64. (S)(+)-Allantoin amidohydrolase, EC 3.5.2.5
   (S)-(+)-allantoin + H2O → H+ + Allantoate  (cytosol)
   Genes: QYX26803.1 or QYX28236.1 or QYX28238.1

65. rxn04457
   5-Hydroxy-2-oxo-4-ureido-2,5-dihydro-1H-imidazole-5-carboxylate → (R)-Allantoin + CO2  (cytosol)

66. ATP:GDP phosphotransferase, EC 2.7.4.6
   ATP + GDP → ADP + GTP  (cytosol)